Model Exported from COBRA Toolbox (hongzhonglu/yeast_GEM_multi_omics_analysis), a genome-scale metabolic model of Saccharomyces cerevisiae S288C: subsystems with one or two reactions

Biotin metabolism
- H+ + L-alanine + pimeloyl-CoA => 8-amino-7-oxononanoate + CO2 + CoA in the cytoplasm. 8-amino-7-oxononanoate synthase, no gene assigned. model.S(601,77) curated (PR #222)
- 8-amino-7-oxononanoate + S-adenosyl-L-methionine <=> 7,8-diaminononanoate + S-adenosyl-4-methylthio-2-oxobutanoate in the cytoplasm. adenosylmethionine-8-amino-7-oxononanoate transaminase, encoded by BIO3.

Transport [e, ce]
- zymosterol (s_1571) <=> zymosterol (s_1568) in the cytoplasm. zymosterol transport, encoded by PDR11 or AUS1.

Propanoate metabolism
- dihydroxyacetone phosphate => methylglyoxal + phosphate in the cytoplasm. methylglyoxal synthase, no gene assigned.

Superoxide metabolism
- 2 H+ + 2 superoxide => hydrogen peroxide + oxygen in the cytoplasm. superoxide:superoxide oxidoreductase, encoded by SOD2. added after new annotation (PR #142) | rxnDirection curated (PR #227)
- 2 H+ + 2 superoxide => hydrogen peroxide + oxygen in the cytoplasm. superoxide:superoxide oxidoreductase, encoded by SOD1. added after new annotation (PR #142) | rxnDirection curated (PR #227)

Transport [m, v]
- Zn(2+) (s_4026) <=> Zn(2+) (s_4027) in the cytoplasm. Zinc transporter YKE4, encoded by ZRC1 or COT1. added after new annotation (PR #142)

Other
- NADP(+) + (S)-benzoin <=> H+ + NADPH + benzil in the cytoplasm. Benzil reductase ((S)-benzoin forming) IRC24 (EC 1.1.1.320) (Increased recombination centers protein 24), encoded by IRC24. added after new annotation (PR #142)

Cellular response to anaerobic conditions
- fumarate + H+ + NADH => NAD + succinate in the cytoplasm. succinate:NAD+ oxidoreductase, encoded by OSM1. added after new annotation (PR #142) | rxnDirection curated (PR #227)

Lipoic acid metabolism
- octanoyl-ACP + Apoprotein <=> ACP1 + Protein N6-(octanoyl)lysine in the cytoplasm. octanoyl-[acp]:protein N6-octanoyltransferase, encoded by LIP2. added after new annotation (PR #142)
- Apoprotein + Lipoyl-[acp] <=> ACP1 + Protein N6-(lipoyl)lysine in the cytoplasm. lipoyl-[acp]:protein N6-lipoyltransferase, encoded by LIP2. added after new annotation (PR #142)

Ascorbate and aldarate metabolism
- 2 H2O + NAD + D-Glucuronolactone => 3 H+ + NADH + D-Glucarate in the cytoplasm. D-Glucuronolactone:NAD+ oxidoreductase, encoded by HFD1. added after new annotation (PR #142) | rxnDirection curated (PR #227)
- H2O + NAD + 4-Trimethylammoniobutanal <=> 2 H+ + NADH + 4-Trimethylammoniobutanoate in the cytoplasm. 4-Trimethylammoniobutanal:NAD+ 1-oxidoreductase; 4-Trimethylammoniobutanal:NAD+ oxidoreductase, encoded by HFD1. added after new annotation (PR #142) | model.S(601,3658) curated (PR #222)

Insect hormone biosynthesis
- H2O + NAD + 2-trans,6-trans-Farnesal <=> 2 H+ + NADH + Farnesoic acid in the cytoplasm. farnesal:NAD+ oxidoreductase, encoded by HFD1. added after new annotation (PR #142) | model.S(601,3668) curated (PR #222)

Taurine and hypotaurine metabolism
- H2O + cysteamine S-phosphate => phosphate + cysteamine in the cytoplasm. alkaline phosphatase, no gene assigned.
- oxygen + cysteamine => H+ + hypotaurine in the cytoplasm. Cysteamine:oxygen oxidoreductase, no gene assigned.